Cardiolipin Biosynthesis CL(i-14:0/22:0/25:0/25:0) (SMP0253387, PW255155)

Organism: Homo sapiens
Category: Metabolite Pathway / Metabolic

Description
Cardiolipin (CL) is an important component of the inner mitochondrial membrane where it constitutes about 20% of the total lipid composition. It is essential for the optimal function of numerous enzymes that are involved in mitochondrial energy metabolism (Wikipedia). Cardiolipin biosynthesis occurs mainly in the mitochondria, but there also exists an alternative synthesis route for CDP-diacylglycerol that takes place in the endoplasmic reticulum. This second route may supplement this pathway. All membrane-localized enzymes are coloured dark green in the image. First, dihydroxyacetone phosphate (or glycerone phosphate) from glycolysis is used by the cytosolic enzyme glycerol-3-phosphate dehydrogenase [NAD(+)] to synthesize sn-glycerol 3-phosphate. Second, the mitochondrial outer membrane enzyme glycerol-3-phosphate acyltransferase esterifies an acyl-group to the sn-1 position of sn-glycerol 3-phosphate to form 1-acyl-sn-glycerol 3-phosphate (lysophosphatidic acid or LPA). Third, the enzyme 1-acyl-sn-glycerol-3-phosphate acyltransferase converts LPA into phosphatidic acid (PA or 1,2-diacyl-sn-glycerol 3-phosphate) by esterifying an acyl-group to the sn-2 position of the glycerol backbone. PA is then transferred to the inner mitochondrial membrane to continue cardiolipin synthesis. Fourth, magnesium-dependent phosphatidate cytidylyltransferase catalyzes the conversion of PA into CDP-diacylglycerol. Fifth, CDP-diacylglycerol--glycerol-3-phosphate 3-phosphatidyltransferase synthesizes phosphatidylglycerophosphate (PGP). Sixth, phosphatidylglycerophosphatase and protein-tyrosine phosphatase dephosphorylates PGP to form phosphatidylglycerol (PG). Last, cardiolipin synthase catalyzes the synthesis of cardiolipin by transferring a phosphatidyl group from a second CDP-diacylglycerol to PG. It requires a divalent metal cation cofactor.

Proteins
Glycerol-3-phosphate dehydrogenase [NAD(+)], cytoplasmic (GPD1, P21695); 1-Acyl-sn-glycerol-3-phosphate acyltransferase epsilon (AGPAT5, Q9NUQ2); Phosphatidate cytidylyltransferase 2 (CDS2, O95674); CDP-diacylglycerol--glycerol-3-phosphate 3-phosphatidyltransferase, mitochondrial (PGS1, Q32NB8); Phosphatidylglycerophosphatase and protein-tyrosine phosphatase 1 (PTPMT1, Q8WUK0); Cardiolipin synthase (CRLS1, Q9UJA2); Glycerol-3-phosphate acyltransferase

Genes in the diagram
GPAM

Metabolites
CDP-DG(25:0/25:0); Coenzyme A; Cytidine monophosphate; Cytidine triphosphate; Dihydroxyacetone phosphate; Docosanoyl-CoA; Glycerol 3-phosphate; Hydrogen Ion; Isotetradecanoyl-CoA; LysoPA(i-14:0/0:0); NAD; NADH; PG(16:0/16:0); Phosphate; Pyrophosphate; Water

Reactions among these elements
1. Dihydroxyacetone phosphate + NADH => Glycerol 3-phosphate + NAD; catalyst: Glycerol-3-phosphate dehydrogenase [NAD(+)], cytoplasmic (GPD1)
2. Isotetradecanoyl-CoA + Glycerol 3-phosphate => Coenzyme A + LysoPA(i-14:0/0:0); catalyst: Glycerol-3-phosphate acyltransferase (GPAM)

References
PMID 16678169, PMID 21173190, PMID 22409430, PMID 16460752, PMID 24549054, PMID 7772607, PMID 14702039, PMID 17974005